Model Exported from COBRA Toolbox (emilpaulitz/PCM): fatty acid synthesis
Organism: an organism or community that the file does not name
50 reactions and 17 genes.

- Adenosine 5-triphosphate + [FA0705] CoA 2:0 [Acetyl coenzyme A] + Bicarbonate => Adenosine 5-diphosphate + Orthophosphate + H+, proton + [FA0705] CoA 3:1;O2 [Malonyl-Coenzyme A] in the chloroplast. A-CoA carboxylase (EC 6.4.1.2), encoded by (AtCg00500 and At2g38040 and Lj1g3v2838150.1 and Lj4g3v3015020.1) or (AtCg00500 and At2g38040 and At5g16390 and Lj4g3v3015020.1).
- NADH + H+, proton + [FA0706] 4:1(2E)-acp [But-2-enoyl-(acyl-carrier-protein)] => NAD+ + [FA0706] 4:0-acp [Butyryl-(acyl-carrier-protein)] in the chloroplast. enoyl-(acyl carrier protein) reductase (EC 1.3.1.9), encoded by Lj3g3v3513650.1.
- H+, proton + Malonyl-acyl-carrier-protein + [FA0706] 4:0-acp [Butyryl-(acyl-carrier-protein)] => CO2, carbon dioxide + holo-[acyl-carrier-protein] + [FA0706] 6:1;O-acp [3-Oxohexanoyl-(acyl-carrier-protein)] in the chloroplast. ketoacyl-(ACP) synthase I (EC 2.3.1.41), encoded by Lj0g3v0075349.1. PMID 21081696.
- [FA0705] CoA 3:1;O2 [Malonyl-Coenzyme A] + holo-[acyl-carrier-protein] <=> CoA + Malonyl-acyl-carrier-protein in the chloroplast. malonyl-CoA:[acyl-carrier-protein] S-malonyltransferase (EC 2.3.1.39, 2.3.1.85, 2.3.1.86, 2.3.1.-), encoded by Lj0g3v0326009.2.
- H+, proton + Malonyl-acyl-carrier-protein + [FA0706] 6:0-acp [Hexanoyl-(acyl-carrier-protein)] => CO2, carbon dioxide + holo-[acyl-carrier-protein] + [FA0706] 8:1;O-acp [3-Oxooctanoyl-(acyl-carrier-protein)] in the chloroplast. ketoacyl-(ACP) synthase I (EC 2.3.1.41), encoded by Lj0g3v0075349.1. PMID 21081696.
- H+, proton + Malonyl-acyl-carrier-protein + Acetyl-[acyl-carrier protein] <=> CO2, carbon dioxide + holo-[acyl-carrier-protein] + [FA0706] 4:0-acp [Acetoacetyl-(acyl-carrier-protein)] in the chloroplast. Acyl-[acyl-carrier-protein]:malonyl-[acyl-carrier-protein] C-acyltransferase (decarboxylating) (EC 2.3.1.41), encoded by Lj0g3v0075349.1 or Lj6g3v1163990.1 or Lj6g3v1163990.2.
- NADPH + H+, proton + [FA0706] 4:0-acp [Acetoacetyl-(acyl-carrier-protein)] => NADP+ + [FA0706] 4:0;3OH-acp [(3R)-3-Hydroxybutanoyl-(acyl-carrier-protein)] in the chloroplast. 3-oxoacyl-(acyl-carrier-protein) reductase (EC 1.1.1.100), encoded by Lj0g3v0331839.2.
- [FA0706] 4:0;3OH-acp [(3R)-3-Hydroxybutanoyl-(acyl-carrier-protein)] => H2O, water + [FA0706] 4:1(2E)-acp [But-2-enoyl-(acyl-carrier-protein)] in the chloroplast. 3-hydroxyacyl-(acyl-carrier-protein) dehydratase (EC 4.2.1.59), encoded by Lj4g3v0340700.2. PMID 19101548.
- H2O, water + [FA0706] 10:0-acp [Decanoyl-(acyl-carrier-protein)] <=> H+, proton + holo-[acyl-carrier-protein] + Decanoic acid in the chloroplast. decanoyl-[acyl-carrier protein] hydrolase (EC 3.1.2.21), encoded by Lj0g3v0119999.1.
- NADH + H+, proton + [FA0706] 6:1(2E)-acp [trans-Hex-2-enoyl-(acyl-carrier-protein)] => NAD+ + [FA0706] 6:0-acp [Hexanoyl-(acyl-carrier-protein)] in the chloroplast. enoyl-(acyl carrier protein) reductase (EC 1.3.1.9), encoded by Lj3g3v3513650.1.
- NADH + H+, proton + [FA0706] 8:1(2E)-acp [trans-Oct-2-enoyl-(acyl-carrier-protein)] => NAD+ + [FA0706] 8:0-acp [Octanoyl-(acyl-carrier-protein)] in the chloroplast. enoyl-(acyl carrier protein) reductase (EC 1.3.1.9), encoded by Lj3g3v3513650.1.
- H+, proton + Malonyl-acyl-carrier-protein + [FA0706] 8:0-acp [Octanoyl-(acyl-carrier-protein)] => CO2, carbon dioxide + holo-[acyl-carrier-protein] + [FA0706] 10:1;O-acp [3-Oxodecanoyl-(acyl-carrier-protein)] in the chloroplast. ketoacyl-(ACP) synthase I (EC 2.3.1.41), encoded by Lj0g3v0075349.1. PMID 21081696.
- H2O, water + [FA0706] 12:0-acp [Lauroyl-(acyl-carrier-protein)] <=> H+, proton + holo-[acyl-carrier-protein] + Dodecanoic acid in the chloroplast. dodecanoyl-[acyl-carrier-protein] hydrolase (EC 3.1.2.21), encoded by Lj0g3v0119999.1.
- NADH + H+, proton + [FA0706] 10:1(2E)-acp [10:1(2E)-acp [trans-Dec-2-enoyl-(acyl-carrier-protein)]] => NAD+ + [FA0706] 10:0-acp [Decanoyl-(acyl-carrier-protein)] in the chloroplast. enoyl-(acyl carrier protein) reductase (EC 1.3.1.9), encoded by Lj3g3v3513650.1.
- H+, proton + Malonyl-acyl-carrier-protein + [FA0706] 10:0-acp [Decanoyl-(acyl-carrier-protein)] => CO2, carbon dioxide + holo-[acyl-carrier-protein] + [FA0706] 12:1;O-acp [3-Oxododecanoyl-(acyl-carrier-protein)] in the chloroplast. ketoacyl-(ACP) synthase I (EC 2.3.1.41), encoded by Lj0g3v0075349.1. PMID 21081696.
- H2O, water + [FA0706] 8:0-acp [Octanoyl-(acyl-carrier-protein)] <=> holo-[acyl-carrier-protein] + Octanoic acid in the chloroplast. octanoyl-[acyl-carrier protein] hydrolase (EC 3.1.2.21), encoded by Lj0g3v0119999.1.
- NADPH + H+, proton + [FA0706] 12:1;O-acp [3-Oxododecanoyl-(acyl-carrier-protein)] => NADP+ + [FA0706] 12:0;O-acp [(R)-3-Hydroxydodecanoyl-(acyl-carrier-protein)] in the chloroplast. 3-oxoacyl-(acyl-carrier-protein) reductase (EC 1.1.1.100), encoded by Lj0g3v0331839.2.
- [FA0706] 12:0;O-acp [(R)-3-Hydroxydodecanoyl-(acyl-carrier-protein)] => H2O, water + [FA0706] 12:1(2E)-acp [trans-Dodec-2-enoyl-(acyl-carrier-protein)] in the chloroplast. 3-hydroxyacyl-(acyl-carrier-protein) dehydratase (EC 4.2.1.59), encoded by Lj4g3v0340700.2. PMID 19101548.
- O2, oxygen + 2 H+, proton + 2 Reduced ferredoxin + [FA0706] 16:0-acp [Hexadecanoyl-[acyl-carrier-protein]] <=> 2 H2O, water + 2 Oxidized ferredoxin + Hexadecenoyl-[acyl-carrier protein] in the chloroplast. hexadecanoyl-[acyl-carrier protein],reduced-ferredoxin:oxygen oxidoreductase (9,10 cis-dehydrogenating) (EC 1.14.19.2), encoded by Lj0g3v0353059.1 or Lj4g3v0510250.1.
- NADH + H+, proton + [FA0706] 12:1(2E)-acp [trans-Dodec-2-enoyl-(acyl-carrier-protein)] => NAD+ + [FA0706] 12:0-acp [Lauroyl-(acyl-carrier-protein)] in the chloroplast. enoyl-(acyl carrier protein) reductase (EC 1.3.1.9), encoded by Lj3g3v3513650.1.
- H+, proton + Malonyl-acyl-carrier-protein + [FA0706] 12:0-acp [Lauroyl-(acyl-carrier-protein)] => CO2, carbon dioxide + holo-[acyl-carrier-protein] + [FA0706] 14:1;O-acp [3-Oxotetradecanoyl-(acyl-carrier-protein)] in the chloroplast. ketoacyl-(ACP) synthase I (EC 2.3.1.41), encoded by Lj0g3v0075349.1. PMID 21081696.
- NADPH + H+, proton + [FA0706] 14:1;O-acp [3-Oxotetradecanoyl-(acyl-carrier-protein)] => NADP+ + [FA0706] 14:0;O-acp [(3R)-3-Hydroxytetradecanoyl-(acyl-carrier-protein)] in the chloroplast. 3-oxoacyl-(acyl-carrier-protein) reductase (EC 1.1.1.100), encoded by Lj0g3v0331839.2.
- [FA0706] 14:0;O-acp [(3R)-3-Hydroxytetradecanoyl-(acyl-carrier-protein)] => H2O, water + [FA0706] 14:1(2E)-acp [trans-Tetradec-2-enoyl-(acyl-carrier-protein)] in the chloroplast. 3-hydroxyacyl-(acyl-carrier-protein) dehydratase (EC 4.2.1.59), encoded by Lj4g3v0340700.2. PMID 19101548.
- NADH + H+, proton + [FA0706] 14:1(2E)-acp [trans-Tetradec-2-enoyl-(acyl-carrier-protein)] => NAD+ + [FA0706] 14:0-acp [Tetradecanoyl-(acyl-carrier-protein)] in the chloroplast. enoyl-(acyl carrier protein) reductase (EC 1.3.1.9), encoded by Lj3g3v3513650.1.
- H+, proton + Malonyl-acyl-carrier-protein + [FA0706] 14:0-acp [Tetradecanoyl-(acyl-carrier-protein)] => CO2, carbon dioxide + holo-[acyl-carrier-protein] + [FA0706] 16:1;O-acp [3-Oxohexadecanoyl-(acyl-carrier-protein)] in the chloroplast. ketoacyl-(ACP) synthase I (EC 2.3.1.41), encoded by Lj0g3v0075349.1. PMID 21081696.
- NADPH + H+, proton + [FA0706] 16:1;O-acp [3-Oxohexadecanoyl-(acyl-carrier-protein)] => NADP+ + [FA0706] 16:0;O-acp [(3R)-3-Hydroxypalmitoyl-(acyl-carrier-protein)] in the chloroplast. 3-oxoacyl-(acyl-carrier-protein) reductase (EC 1.1.1.100), encoded by Lj0g3v0331839.2.
- [FA0706] 16:0;O-acp [(3R)-3-Hydroxypalmitoyl-(acyl-carrier-protein)] => H2O, water + [FA0706] 16:1(2E)-acp [trans-Hexadec-2-enoyl-(acyl-carrier-protein)] in the chloroplast. 3-hydroxyacyl-(acyl-carrier-protein) dehydratase (EC 4.2.1.59), encoded by Lj4g3v0340700.2. PMID 19101548.
- NADH + H+, proton + [FA0706] 16:1(2E)-acp [trans-Hexadec-2-enoyl-(acyl-carrier-protein)] => NAD+ + [FA0706] 16:0-acp [Hexadecanoyl-[acyl-carrier-protein]] in the chloroplast. enoyl-(acyl carrier protein) reductase (EC 1.3.1.9), encoded by Lj3g3v3513650.1.
- H+, proton + Malonyl-acyl-carrier-protein + [FA0706] 16:0-acp [Hexadecanoyl-[acyl-carrier-protein]] => CO2, carbon dioxide + holo-[acyl-carrier-protein] + [FA0706] 18:1;O-acp [3-Oxostearoyl-(acyl-carrier-protein)] in the chloroplast. ketoacyl-(ACP) synthase II (EC 2.3.1.179), encoded by Lj6g3v1163990.1 or Lj6g3v1163990.2.
- NADPH + H+, proton + [FA0706] 18:1;O-acp [3-Oxostearoyl-(acyl-carrier-protein)] => NADP+ + [FA0706] 18:0;O-acp [(R)-3-Hydroxyoctadecanoyl-(acyl-carrier-protein)] in the chloroplast. 3-oxoacyl-(acyl-carrier-protein) reductase (EC 1.1.1.100), encoded by Lj0g3v0331839.2.
- [FA0706] 18:0;O-acp [(R)-3-Hydroxyoctadecanoyl-(acyl-carrier-protein)] => H2O, water + [FA0706] 18:1(2E)-acp [trans-Octadec-2-enoyl-(acyl-carrier-protein)] in the chloroplast. 3-hydroxyacyl-(acyl-carrier-protein) dehydratase (EC 4.2.1.59), encoded by Lj4g3v0340700.2. PMID 19101548.
- NADH + H+, proton + [FA0706] 18:1(2E)-acp [trans-Octadec-2-enoyl-(acyl-carrier-protein)] => NAD+ + [FA0706] 18:0-acp [Stearoyl-(acyl-carrier-protein)] in the chloroplast. enoyl-(acyl carrier protein) reductase (EC 1.3.1.9), encoded by Lj3g3v3513650.1.
- O2, oxygen + 2 H+, proton + 2 Reduced ferredoxin + [FA0706] 18:0-acp [Stearoyl-(acyl-carrier-protein)] => 2 H2O, water + 2 Oxidized ferredoxin + [FA0706] 18:1(9Z)-acp [Oleoyl-(acyl-carrier-protein)] in the chloroplast. stearoyl-(acyl-carrier-protein) 9-desaturase (EC 1.14.19.2), encoded by Lj0g3v0353059.1 or Lj4g3v0510250.1. PMID 17072561.
- NADPH + H+, proton + [FA0706] 6:1;O-acp [3-Oxohexanoyl-(acyl-carrier-protein)] => NADP+ + [FA0706] 6:0;O-acp [(R)-3-Hydroxyhexanoyl-(acyl-carrier-protein)] in the chloroplast. 3-oxoacyl-(acyl-carrier-protein) reductase (EC 1.1.1.100), encoded by Lj0g3v0331839.2.
- [FA0706] 6:0;O-acp [(R)-3-Hydroxyhexanoyl-(acyl-carrier-protein)] => H2O, water + [FA0706] 6:1(2E)-acp [trans-Hex-2-enoyl-(acyl-carrier-protein)] in the chloroplast. 3-hydroxyacyl-(acyl-carrier-protein) dehydratase (EC 4.2.1.59), encoded by Lj4g3v0340700.2. PMID 19101548.
- NADPH + H+, proton + [FA0706] 8:1;O-acp [3-Oxooctanoyl-(acyl-carrier-protein)] => NADP+ + [FA0706] 8:1;O-acp [(3R)-3-Hydroxyoctanoyl-(acyl-carrier-protein)] in the chloroplast. 3-oxoacyl-(acyl-carrier-protein) reductase (EC 1.1.1.100), encoded by Lj0g3v0331839.2.
- [FA0706] 8:1;O-acp [(3R)-3-Hydroxyoctanoyl-(acyl-carrier-protein)] => H2O, water + [FA0706] 8:1(2E)-acp [trans-Oct-2-enoyl-(acyl-carrier-protein)] in the chloroplast. 3-hydroxyacyl-(acyl-carrier-protein) dehydratase (EC 4.2.1.59), encoded by Lj4g3v0340700.2. PMID 19101548.
- NADPH + H+, proton + [FA0706] 10:1;O-acp [3-Oxodecanoyl-(acyl-carrier-protein)] => NADP+ + [FA0706] 10:0;O-acp [(R)-3-Hydroxydecanoyl-(acyl-carrier-protein)] in the chloroplast. 3-oxoacyl-(acyl-carrier-protein) reductase (EC 1.1.1.100), encoded by Lj0g3v0331839.2.
- [FA0706] 10:0;O-acp [(R)-3-Hydroxydecanoyl-(acyl-carrier-protein)] => H2O, water + [FA0706] 10:1(2E)-acp [10:1(2E)-acp [trans-Dec-2-enoyl-(acyl-carrier-protein)]] in the chloroplast. 3-hydroxyacyl-(acyl-carrier-protein) dehydratase (EC 4.2.1.59), encoded by Lj4g3v0340700.2. PMID 19101548.
- [FA0705] CoA 2:0 [Acetyl coenzyme A] + H+, proton + Malonyl-acyl-carrier-protein => CoA + CO2, carbon dioxide + [FA0706] 4:0-acp [Acetoacetyl-(acyl-carrier-protein)] in the chloroplast. ketoacyl-(ACP) synthase III (EC 2.3.1.180), encoded by Lj3g3v0012320.1. PMID 20547590.
- NAD+ + Acyl-[acyl-carrier protein] <=> NADH + H+, proton + trans-2,3-Dehydroacyl-[acyl-carrier protein] in the chloroplast. acyl-[acyl-carrier-protein]:NAD+ oxidoreductase (EC 1.3.1.9), encoded by Lj3g3v3513650.1.
- Adenosine 5-triphosphate [chloroplast] + CoA [chloroplast] + [FA0101] FA 16:0 [outerChloroplastEnvelopeMembrane] => Diphosphate, Pyrophosphate [chloroplast] + Adenosine 5-monophosphate [chloroplast] + [FA0705] CoA 16:0 [Palmitoyl-CoA] [outerChloroplastEnvelopeMembrane]. long chain fatty acyl-CoA synthetase (EC 6.2.1.3), encoded by Lj6g3v0291960.2.
- Adenosine 5-triphosphate [chloroplast] + CoA [chloroplast] + [FA0101] FA 18:0 [outerChloroplastEnvelopeMembrane] => Diphosphate, Pyrophosphate [chloroplast] + Adenosine 5-monophosphate [chloroplast] + [FA0705] CoA 18:0 [Stearoyl-CoA] [outerChloroplastEnvelopeMembrane]. long chain fatty acyl-CoA synthetase (EC 6.2.1.3), encoded by Lj6g3v0291960.2.
- Adenosine 5-triphosphate [chloroplast] + CoA [chloroplast] + [FA0101] FA 18:1(9Z) [outerChloroplastEnvelopeMembrane] => Diphosphate, Pyrophosphate [chloroplast] + Adenosine 5-monophosphate [chloroplast] + [FA0705] CoA 18:1(9Z) [Oleoyl-CoA] [outerChloroplastEnvelopeMembrane]. long chain fatty acyl-CoA synthetase (EC 6.2.1.3), encoded by Lj6g3v0291960.2.
- Adenosine 5-triphosphate [chloroplast] + CoA [chloroplast] + [FA0101] FA 16:1(7Z) [chloroplastMembrane] => Diphosphate, Pyrophosphate [chloroplast] + Adenosine 5-monophosphate [chloroplast] + [FA0705] CoA 16:1(7Z) [cis-hexadec-7-enoyl-CoA] [chloroplastMembrane]. long chain fatty acyl-CoA synthetase (EC 6.2.1.3), encoded by Lj6g3v0291960.2.
- Adenosine 5-triphosphate [chloroplast] + CoA [chloroplast] + [FA0101] FA 16:2(7Z,10Z) [chloroplastMembrane] => Diphosphate, Pyrophosphate [chloroplast] + Adenosine 5-monophosphate [chloroplast] + [FA0705] CoA 16:2(7Z,10Z) [(7Z,10Z)-Hexadecadienoyl-CoA] [chloroplastMembrane]. long chain fatty acyl-CoA synthetase (EC 6.2.1.3), encoded by Lj6g3v0291960.2.
- Adenosine 5-triphosphate [chloroplast] + CoA [chloroplast] + [FA0101] FA 16:3(7Z,10Z,13Z) [chloroplastMembrane] => Diphosphate, Pyrophosphate [chloroplast] + Adenosine 5-monophosphate [chloroplast] + [FA0705] CoA 16:3(7Z,10Z,13Z) [(7Z,10Z,13Z)-Hexadecatrienoyl-CoA] [chloroplastMembrane]. long chain fatty acyl-CoA synthetase (EC 6.2.1.3), encoded by Lj6g3v0291960.2.
- Adenosine 5-triphosphate [chloroplast] + CoA [chloroplast] + [FA0101] FA 18:2(9Z,12Z) [chloroplastMembrane] => Diphosphate, Pyrophosphate [chloroplast] + Adenosine 5-monophosphate [chloroplast] + [FA0705] CoA 18:2(9Z,12Z) [Linoleoyl-CoA] [chloroplastMembrane]. long chain fatty acyl-CoA synthetase (EC 6.2.1.3), encoded by Lj6g3v0291960.2.
- Adenosine 5-triphosphate [chloroplast] + CoA [chloroplast] + [FA0101] FA 18:3(9Z,12Z,15Z) [chloroplastMembrane] => Diphosphate, Pyrophosphate [chloroplast] + Adenosine 5-monophosphate [chloroplast] + [FA0705] CoA 18:3(9Z,12Z,15Z) [Linolenoyl-CoA] [chloroplastMembrane]. long chain fatty acyl-CoA synthetase (EC 6.2.1.3), encoded by Lj6g3v0291960.2.
- NADP+ + (3R)-3-Hydroxyacyl-[acyl-carrier protein] => NADPH + H+, proton + 3-Oxoacyl-[acyl-carrier protein] in the chloroplast. (3R)-3-hydroxyacyl-[acyl-carrier-protein]:NADP+ oxidoreductase (EC 1.1.1.100), encoded by Lj0g3v0331839.2. Imported from aragem model, gpr from Uniprot